Base excision repair - Wolbachia endosymbiont of Ceratosolen solmsi
KEGG pathway weno03410
Organism: Wolbachia endosymbiont of Ceratosolen solmsi (Prokaryotes > Bacteria > Alphaproteobacteria > Wolbachia)
Genes are placed on KEGG's reference pathway by orthology. The organism may not use every step.
Only part of this genome's gene assignments is listed here.
Class: Genetic Information Processing > Replication and repair

## Genes
  xth (HUB95_00435): exodeoxyribonuclease III [K01142; EC 3.1.11.2]
  ligA (HUB95_01770): DNA ligase (NAD+) [K01972; EC 6.5.1.2]
  recJ (HUB95_04260): single-stranded-DNA-specific exonuclease [K07462; EC 3.1.-.-]
  nth (HUB95_01825): endonuclease III [K10773; EC 3.2.2.-, 4.2.99.18]
